Plant polysaccharide degradation in Salmonella enterica subsp enterica serovar Enteritidis str CVM 81 2490
Subsystem of AGORA2 Salmonella enterica subsp enterica serovar Enteritidis str CVM 81 2490, a genome-scale metabolic model of Salmonella enterica subsp enterica serovar Enteritidis str CVM 81 2490, version 2.01. It holds 3 reactions and 1 gene.

1. a-galactosidase (melibiose), EC 3.2.1.22
   H2O + Melibiose -> D-Galactose + D-glucose  (cytosol)
   Genes: SEEE2490_RS29500
   MetaNetX MNXR93706

2. a-galactosidase (stachyose), EC 3.2.1.22
   H2O + Stachyose <-> D-Galactose + Raffinose  (cytosol)
   Genes: SEEE2490_RS29500
   MetaNetX MNXR35877

3. Raffinose galactohydrolase, EC 3.2.1.22
   H2O + Raffinose -> D-Galactose + Sucrose  (cytosol)
   Genes: SEEE2490_RS29500
   MetaNetX MNXR32322